Organism: Saccharomyces cerevisiae
Category: Metabolite Pathway / Metabolic

Summary:
The biosynthesis of cardiolipin (CL) begins in the endoplasmic reticulum. Glycerone phosphate interacts with an NADPH resulting in the release of NADP and glycerol 3-phosphate. Glycerol 3-phosphate reacts with glycerol-3-phosphate O-acyltransferase resulting in the release of 1-acyl-sn-glycerol 3-phosphate (lysophosphatidic acid or LysoPA). The resulting compound reacts with an acyl-CoA via lysophosphatidate acyltransferase, resulting in the release of a phosphatidic acid (PA or 1,2-diacyl-sn-glycerol 3-phosphate). Phosphatidic acid is transported to the mitochondrial outer membrane. Once in, it gets transported into the mitochondrial inner membrane. The phosphatidic acid reacts with cytidine triphosphate through a phosphatidate cytidyltransferase resulting in the release of a CDP-diacylglycerol (CDP-DG). The resulting compound reacts with a glycerol 3-phosphate through a CDP-diacylglycerol-glycerol-3-phosphate 3-phosphatidyltransferase resulting in the release of cytidine monophosphate and phosphatidylglycerophosphate (PGP). PGP reacts with phosphatidylglycerophosphatase GEP4 resulting in the release of phosphatidylglycerol (PG). PG reacts with a CDP-DG through a cardiolipin synthase resulting in the release of CL and cytidine monophosphate. Cardiolipin remodelling begins with the removal of an acyl chain to form 1-monolysocardiolipin (1-MLCL) via the lipase Cld1p. This is followed by the enzyme Taz1p transferring an acyl chain from a phospholipid (e.g. phosphatidylcholine) to reform cardiolipin.

Reactions and transport:
1. Hydrogen Ion + Glycerone phosphate + NADPH => NADP + Glycerol 3-phosphate
2. (2E)-Hexadecenoyl-CoA + Glycerol 3-phosphate => Coenzyme A + 1-palmitoylglycerol 3-phosphate; catalyst: Glycerol-3-phosphate O-acyltransferase (GPT2, SCT1)
3. Palmityl-CoA + 1-palmitoylglycerol 3-phosphate => Coenzyme A + PA(12:0/16:0); catalyst: oleoyl-CoA: lysophosphatidate acyltransferase (LOA1, ALE1, TGL4, SLC1, TGL5)
4. Transport: PA(12:0/16:0) [Mitochondrial Outer Membrane] => PA(12:0/16:0) [Inner Membrane]; transporter: Ups1/Mdm35p heterodimer (UPS1, MDM35)
5. Transport: PA(12:0/16:0) [Endoplasmic Reticulum] => PA(12:0/16:0) [Mitochondrial Outer Membrane]; transporter: ERMES COMPLEX (MMM1, MDM12, MDM10, MDM34)
6. PA(12:0/16:0) + Cytidine triphosphate + Hydrogen Ion => CDP-DG(12:0/16:0) + Pyrophosphate; catalyst: Phosphatidate cytidylyltransferase (CDS1, TAM41); EC 2.7.7.41
7. CDP-DG(12:0/16:0) + Glycerol 3-phosphate => Cytidine monophosphate + PGP(16:0/16:0) + Hydrogen Ion; catalyst: CDP-diacylglycerol--glycerol-3-phosphate 3-phosphatidyltransferase (PGS1); EC 2.7.8.5
8. Water + PGP(16:0/16:0) => PG(16:0/16:0) + Phosphate; catalyst: Phosphatidylglycerophosphatase GEP4, mitochondrial (GEP4); EC 3.1.3.27
9. PG(16:0/16:0) + CDP-DG(20:1(11Z)/22:0) => Cytidine monophosphate + Hydrogen Ion + CL(12:0/16:0/20:1(11Z)/22:0); catalyst: Cardiolipin synthase (CMP-forming) (CRD1); EC 2.7.8.41
10. CL(12:0/16:0/20:1(11Z)/22:0) => CL(12:0/16:0/20:1(11Z)/22:0) (the change is not specified)
11. CL(12:0/16:0/20:1(11Z)/22:0) => 1-MLCL(0:0/16:0/16:0/16:0); catalyst: lipase Cldp1 (CENPK1137D_3078)
12. 1-MLCL(0:0/16:0/16:0/16:0) => 2-MLCL(16:0/16:0/16:0/0:0)
13. 2-MLCL(16:0/16:0/16:0/0:0) => 2-MLCL(16:0/16:0/16:0/0:0) (the change is not specified)
14. 2-MLCL(16:0/16:0/16:0/0:0) => CL(12:0/16:0/20:1(11Z)/22:0); catalyst: transacylase Taz1p (CENPK1137D_1833)

Proteins:
Glycerol-3-phosphate O-acyltransferase 2 (GPT2, P36148); Glycerol-3-phosphate O-acyltransferase 1 (SCT1, P32784); acyl-CoA:lyso-phospholipid acyltransferase (ALE1, Q08548); Probable 1-acyl-sn-glycerol-3-phosphate acyltransferase (SLC1, P33333); Lipase 4 (TGL4, P36165); Lysophosphatidic acid:oleoyl-CoA acyltransferase 1 (LOA1, Q06508); Lipase 5 (TGL5, Q12043); CDP-diacylglycerol--glycerol-3-phosphate 3-phosphatidyltransferase (PGS1, P25578); Phosphatidate cytidylyltransferase, mitochondrial (TAM41, P53230); Phosphatidylglycerophosphatase GEP4, mitochondrial (GEP4, P38812); Protein UPS1, mitochondrial (UPS1, Q05776); Mitochondrial distribution and morphology protein 34 (MDM34, P53083); Phosphatidate cytidylyltransferase (CDS1, P38221); Mitochondrial distribution and morphology protein 35 (MDM35, O60200); Maintenance of mitochondrial morphology protein 1 (MMM1, P41800); Mitochondrial distribution and morphology protein 10 (MDM10, P18409); Mitochondrial distribution and morphology protein 12 (MDM12, Q92328); Cardiolipin synthase (CMP-forming) (CRD1, Q07560); lipase Cldp1 (CENPK1137D_3078, N1P9W4); transacylase Taz1p (CENPK1137D_1833, N1NWI7)

Metabolites:
(2E)-Hexadecenoyl-CoA; 1-MLCL(0:0/16:0/16:0/16:0); 1-palmitoylglycerol 3-phosphate; 2-MLCL(16:0/16:0/16:0/0:0); CDP-DG(12:0/16:0); CDP-DG(20:1(11Z)/22:0); CL(12:0/16:0/20:1(11Z)/22:0); Coenzyme A; Cytidine monophosphate; Cytidine triphosphate; Glycerol 3-phosphate; Glycerone phosphate; Hydrogen Ion; NADP; NADPH; PA(12:0/16:0); PG(16:0/16:0); PGP(16:0/16:0); Palmityl-CoA; Phosphate; Pyrophosphate; Water

References:
PMID 8196651, PMID 7961476, PMID 15210723, PMID 7476212, PMID 8789261, PMID 9169874, PMID 11544256, PMID 8196765, PMID 24374639, PMID 7608137, PMID 1332308, PMID 8972579, PMID 8203164

Pathway: Cardiolipin Biosynthesis CL(12:0/16:0/20:1(11Z)/22:0) (SMP0006469, PW007267)